Glucosinolate biosynthesis in Phocaeicola vulgatus
Subsystem of 821.4637 (emmamglass/ProbioticsAndWomensHealth), a genome-scale metabolic model of Phocaeicola vulgatus. It holds 6 reactions and 1 gene.
The model file names no subsystems; reactions are grouped by the subsystem or pathway that their identifiers have in BiGG, VMH, KEGG or MetaCyc, so a group may be only a fragment of its pathway.
Identifiers like bvu:BVU_2005 are KEGG genes, often of other species, which seem to stand in for this genome's matching genes.

1. 2-(2'-methylthio)ethylmalate hydroxymutase (rxn13975_c), EC 5.4.4.-
   2-(2'-Methylthio)ethylmalate <-> 3-(2'-Methylthio)ethylmalate  (cytosol)
   Genes: bvu:BVU_2005

2. 2-(3'-methylthio)heptylmalate hydroxymutase (rxn14156_c), EC 5.4.4.-
   2-(7'-Methylthio)heptylmalate <-> 3-(7'-Methylthio)heptylmalate  (cytosol)
   Genes: bvu:BVU_2005

3. 2-(3'-methylthio)butylmalate hydroxymutase (rxn14059_c), EC 5.4.4.-
   2-(4'-Methylthio)butylmalate <-> 3-(4'-Methylthio)butylmalate  (cytosol)
   Genes: bvu:BVU_2005

4. 2-(3'-methylthio)pentylmalate hydroxymutase (rxn14278_c), EC 5.4.4.-
   2-(5'-Methylthio)pentylmalate <-> 3-(5'-Methylthio)pentylmalate  (cytosol)
   Genes: bvu:BVU_2005

5. 2-(3'-methylthio)hexylmalate hydroxymutase (rxn13995_c), EC 5.4.4.-
   2-(6'-Methylthio)hexylmalate <-> 3-(6'-Methylthio)hexylmalate  (cytosol)
   Genes: bvu:BVU_2005

6. 2-(3'-methylthio)propylmalate hydroxymutase (rxn14248_c), EC 5.4.4.-
   2-(3'-Methylthio)propylmalate <-> 3-(3'-Methylthio)propylmalate  (cytosol)
   Genes: bvu:BVU_2005